# RNA degradation - Rhodococcus sp. PAMC28705
KEGG pathway rhpm03018
Organism: Rhodococcus sp. PAMC28705 (Prokaryotes > Bacteria > Actinomycetota > Rhodococcus)
Genes are placed on KEGG's reference pathway by orthology. The organism may not use every step.
Only part of this genome's gene assignments is listed here.
Class: Genetic Information Processing > Folding, sorting and degradation

The correct processing, quality control and turnover of cellular RNA molecules are critical to many aspects in the expression of genetic information. In eukaryotes, two major pathways of mRNA decay exist and both pathways are initiated by poly(A) shortening of the mRNA. In the 5' to 3' pathway, this is followed by decapping which then permits the 5' to 3' exonucleolytic degradation of transcripts. In the 3' to 5' pathway, the exosome, a large multisubunit complex, plays a key role. The exosome exists in archaeal cells, too. In bacteria, endoribonuclease E, a key enzyme involved in RNA decay and processing, organizes a protein complex called degradosome. RNase E or R interacts with the phosphate-dependent exoribonuclease polynucleotide phosphorylase, DEAD-box helicases, and additional factors in the RNA-degrading complex.

[Genes]
* E5769_12215: polyribonucleotide nucleotidyltransferase [K00962; EC 2.7.7.8]
* dnaK (E5769_06860): molecular chaperone DnaK [K04043]
* groL (E5769_00660): chaperonin GroEL [K04077; EC 5.6.1.7]
* groL (E5769_10190): chaperonin GroEL [K04077; EC 5.6.1.7]
